iMK_draft04 (jdtibochab/sensitivityAnalysis): Amino acid metabolism: Phenylalanine, Tyrosine, Tryptophan biosynthesis
Organism: an organism or community that the file does not name
15 reactions and 34 genes.
The model file names no subsystems; reactions are grouped by the subsystem or pathway that their identifiers have in BiGG, VMH, KEGG or MetaCyc, so a group may be only a fragment of its pathway.

- Chorismate <=> Prephenate in the cytosol. Chorismate mutase (EC 5.4.99.5), encoded by CylT002341-RA. Reaction included by getModelFromHomology
- H+ + Prephenate => CO2 + H2O + Phenylpyruvate in the cytosol. Prephenate dehydratase (EC 4.2.1.51, 4.2.1.91), encoded by CylT000372-RA. Reaction included by getModelFromHomology
- 2-Oxoglutarate + L-Phenylalanine <=> L-Glutamate + Phenylpyruvate in the cytosol. Phenylalanine transaminase (EC 2.6.1.1, 2.6.1.42, 2.6.1.5, 2.6.1.57, 2.6.1.58, 2.6.1.9), encoded by CylT005740-RA or CylT027865-RA. Reaction included by getModelFromHomology
- 5-O-(1-Carboxyvinyl)-3-phosphoshikimate => Chorismate + Phosphate in the chloroplast. Chorismate synthase (EC 4.2.3.5), encoded by CylT000739-RA or CylT004121-RA or CylT004864-RA or CylT007946-RA or CylT011483-RA or CylT012978-RA. Reaction included by getModelFromHomology
- Anthranilate + H+ + L-Glutamate + Pyruvate <=> Chorismate + L-Glutamine in the chloroplast. Anthrnailate synthase (EC 4.1.3.27), encoded by CylT018915-RA. Reaction included by getModelFromHomology
- 5-O-(1-Carboxyvinyl)-3-phosphoshikimate + Phosphate <=> Phosphoenolpyruvate + Shikimate 5-phosphate in the chloroplast. 3-phosphoshikimate 1-carboxyvinyltransferase (EC 2.5.1.19), encoded by CylT008378-RA. Reaction included by getModelFromHomology
- D-Erythrose 4-phosphate + H2O + Phosphoenolpyruvate => 2-Dehydro-3-deoxy-D-arabino-heptonate 7-phosphate + Phosphate in the chloroplast. 3-deoxy-7-phosphoheptulonate synthase (EC 2.5.1.54), encoded by CylT004484-RA or CylT007618-RA or CylT010994-RA or CylT013475-RA or CylT014438-RA. Reaction included by getModelFromHomology
- 2-Dehydro-3-deoxy-D-arabino-heptonate 7-phosphate => 3-Dehydroquinate + Phosphate in the chloroplast. 3-dehydroquinate synthase (EC 4.2.3.4), encoded by CylT007674-RA or CylT009925-RA or CylT011018-RA or CylT013265-RA. Reaction included by getModelFromHomology
- 5-Phospho-alpha-D-ribose 1-diphosphate + Anthranilate => Diphosphate + N-(5-Phospho-D-ribosyl)anthranilate in the cytosol. Anthranilate phosphoribosyltransferase (EC 2.4.2.18), encoded by CylT011930-RA. Reaction included by getModelFromHomology
- 1-(2-Carboxyphenylamino)-1-deoxy-D-ribulose 5-phosphate <=> N-(5-Phospho-D-ribosyl)anthranilate in the cytosol. Phosphoribosylanthranilate isomerase (irreversible) (EC 5.3.1.24), encoded by CylT006358-RA. Reaction included by getModelFromHomology
- L-Arogenate + NADP+ => CO2 + L-Tyrosine + NADPH in the chloroplast. Arogenate dehydrogenase, encoded by CylT000953-RA. Reaction included by getModelFromHomology
- 1-(2-Carboxyphenylamino)-1-deoxy-D-ribulose 5-phosphate + H+ <=> C'-(3-Indolyl)-glycerol 3-phosphate + CO2 + H2O in the cytosol. Indole-3-glycerol-phosphate synthase (EC 4.1.1.48), encoded by CylT003437-RA. Reaction included by getModelFromHomology
- C'-(3-Indolyl)-glycerol 3-phosphate + L-Serine => Glyceraldehyde 3-phosphate + H2O + L-Tryptophan in the cytosol. Tryptophan synthase (indoleglycerol phosphate) (EC 4.2.1.20), encoded by CylT004065-RA or CylT005184-RA or CylT007828-RA or CylT007836-RA or CylT008019-RA or CylT011231-RA or CylT013200-RA or CylT014579-RA or CylT029587-RA. Reaction included by getModelFromHomology
- C'-(3-Indolyl)-glycerol 3-phosphate => Glyceraldehyde 3-phosphate + Indole in the cytosol. Tryptophan synthase (indoleglycerol phosphate) (EC 4.1.2.8, 4.2.1.20), encoded by CylT004065-RA or CylT005184-RA or CylT007828-RA or CylT007836-RA or CylT008019-RA or CylT011231-RA or CylT013200-RA or CylT014579-RA or CylT029587-RA. Reaction included by getModelFromHomology
- Indole + L-Serine => H2O + L-Tryptophan in the cytosol. Tryptophan synthase (indole) (EC 4.2.1.122, 4.2.1.20), encoded by CylT004065-RA or CylT005184-RA or CylT007828-RA or CylT007836-RA or CylT008019-RA or CylT011231-RA or CylT013200-RA or CylT014579-RA or CylT029587-RA. Reaction included by getModelFromHomology